A KEGG organism pathway
Organism: Stenotrophomonas sp. SBJS02 (Prokaryotes > Bacteria > other Gammaproteobacteria > Stenotrophomonas)
Projected from a reference pathway through KEGG orthologs, so not all of it need apply to this organism.

Reactions
* Succinate + Quinone => Fumarate + Hydroquinone. Quinone + Succinate <=> Hydroquinone + Fumarate (R02164, EC 1.3.5.1). Catalysed by succinate dehydrogenase flavoprotein subunit: sdhA (FQS62_008680); succinate dehydrogenase iron-sulfur subunit: FQS62_008685; succinate dehydrogenase cytochrome b subunit: sdhC (FQS62_008670); succinate dehydrogenase membrane anchor subunit: sdhD (FQS62_008675).
* Ubiquinone + NADH + H+ => Ubiquinol + NAD+. Ubiquinone + NADH + H+ + 4 H+ <=> Ubiquinol + NAD+ + 4 H+ (R11945, EC 7.1.1.2). Catalysed by NADH-quinone oxidoreductase subunit A: FQS62_015805; NADH-quinone oxidoreductase subunit B: FQS62_015800; NADH-quinone oxidoreductase subunit C: FQS62_015795; NADH-quinone oxidoreductase subunit D: FQS62_015790; NADH-quinone oxidoreductase subunit E: nuoE (FQS62_015785); NADH-quinone oxidoreductase subunit F: nuoF (FQS62_015780); NADH-quinone oxidoreductase subunit H: nuoH (FQS62_015770); NADH-quinone oxidoreductase subunit I: nuoI (FQS62_015765); NADH-quinone oxidoreductase subunit J: FQS62_015760; NADH-quinone oxidoreductase subunit K: nuoK (FQS62_015755); NADH-quinone oxidoreductase subunit L: nuoL (FQS62_015750); NADH-quinone oxidoreductase subunit M: FQS62_015745; NADH-quinone oxidoreductase subunit N: nuoN (FQS62_015740).

Other genes on the map
* FQS62_011270: NAD(P)/FAD-dependent oxidoreductase [K03885; EC 1.6.5.9]
* FQS62_011305: NAD(P)/FAD-dependent oxidoreductase [K03885; EC 1.6.5.9]
* FQS62_019790: NAD(P)/FAD-dependent oxidoreductase [K03885; EC 1.6.5.9]
* petA (FQS62_007725): (GenBank) ubiquinol-cytochrome c reductase iron-sulfur subunit [K00411; EC 7.1.1.8]
* FQS62_007730: cytochrome bc complex cytochrome b subunit [K00412]
* FQS62_007735: cytochrome c1 [K00413]
* cyoE (FQS62_001840): (GenBank) heme o synthase [K02257; EC 2.5.1.141]
* cyoD (FQS62_006135): (GenBank) cytochrome o ubiquinol oxidase subunit IV [K02300]
* cyoD (FQS62_020745): (GenBank) cytochrome o ubiquinol oxidase subunit IV [K02300]
* ctaD (FQS62_001800): (GenBank) cytochrome c oxidase subunit I [K02274; EC 7.1.1.9]
* coxB (FQS62_001795): (GenBank) cytochrome c oxidase subunit II [K02275; EC 7.1.1.9]
* FQS62_001810: cytochrome c oxidase assembly protein [K02258]
* FQS62_001835: COX15/CtaA family protein [K02259; EC 1.17.99.9]
* cyoC (FQS62_006130): (GenBank) cytochrome o ubiquinol oxidase subunit III [K02299]
* cyoC (FQS62_020750): (GenBank) cytochrome o ubiquinol oxidase subunit III [K02299]
* cyoB (FQS62_006125): (GenBank) cytochrome o ubiquinol oxidase subunit I [K02298; EC 7.1.1.3]
* cyoB (FQS62_020755): (GenBank) cytochrome o ubiquinol oxidase subunit I [K02298; EC 7.1.1.3]
* cyoA (FQS62_006120): (GenBank) ubiquinol oxidase subunit II [K02297; EC 7.1.1.3]
* cyoA (FQS62_020760): (GenBank) ubiquinol oxidase subunit II [K02297; EC 7.1.1.3]
* FQS62_011170: cytochrome ubiquinol oxidase subunit I [K00425; EC 7.1.1.7]
* FQS62_015180: cytochrome ubiquinol oxidase subunit I [K00425; EC 7.1.1.7]
* FQS62_021580: cytochrome ubiquinol oxidase subunit I [K00425; EC 7.1.1.7]
* cydB (FQS62_011165): (GenBank) cytochrome d ubiquinol oxidase subunit II [K00426; EC 7.1.1.7]
* cydB (FQS62_015185): (GenBank) cytochrome d ubiquinol oxidase subunit II [K00426; EC 7.1.1.7]
* cydB (FQS62_021575): (GenBank) cytochrome d ubiquinol oxidase subunit II [K00426; EC 7.1.1.7]
* cydX (FQS62_015190): (GenBank) cytochrome bd-I oxidase subunit CydX [K00424; EC 7.1.1.7]
* FQS62_000935: c-type cytochrome [K08738]
* atpA (FQS62_019385): (GenBank) F0F1 ATP synthase subunit alpha [K02111; EC 7.1.2.2, 7.2.2.1]
* atpD (FQS62_019375): (GenBank) F0F1 ATP synthase subunit beta [K02112; EC 7.1.2.2, 7.2.2.1]
* atpG (FQS62_019380): (GenBank) F0F1 ATP synthase subunit gamma [K02115]
* FQS62_019390: F0F1 ATP synthase subunit delta [K02113]
* FQS62_019370: F0F1 ATP synthase subunit epsilon [K02114]
* atpB (FQS62_019405): (GenBank) F0F1 ATP synthase subunit A [K02108]
* FQS62_019395: F0F1 ATP synthase subunit B [K02109]
* atpE (FQS62_019400): (GenBank) F0F1 ATP synthase subunit C [K02110]
* ppa (FQS62_018345): (GenBank) inorganic diphosphatase [K01507; EC 3.6.1.1]
* ppk1 (FQS62_004375): (GenBank) polyphosphate kinase 1 [K00937; EC 2.7.4.1]
* ppk2 (FQS62_003875): (GenBank) polyphosphate kinase 2 [K22468; EC 2.7.4.34]

This pathway is Oxidative phosphorylation - Stenotrophomonas sp. SBJS02.
KEGG pathway stej00190
Class: Metabolism > Energy metabolism

Modules complete in this genome
* Cytochrome bd ubiquinol oxidase (M00153)
* Succinate dehydrogenase, prokaryotes (M00149)
* Cytochrome bc1 complex respiratory unit (M00151)
* Cytochrome o ubiquinol oxidase (M00417)
* F-type ATPase, prokaryotes and chloroplasts (M00157)
